ecModel (SysBioChalmers/EnzymeConstrained_humanModels): Androgen metabolism
Organism: Homo sapiens
56 reactions and 14 genes.

1. (No1)
   PAPS [cytosol] + pregnenolone [cytosol] + 0.021368 prot_O00204 [extracellular] → H+ [cytosol] + PAP [cytosol] + pregnenolone sulfate [cytosol]
   Genes: SULT2B1

2. (No1)
   H2O [cytosol] + pregnenolone sulfate [cytosol] + 4.2867e-05 prot_P08842 [extracellular] → H+ [cytosol] + pregnenolone [cytosol] + sulfate [cytosol]
   Genes: STS

3. (No1)
   5-alpha-dihydrotestosterone [cytosol] + H+ [cytosol] + sulfate [cytosol] + 4.2867e-05 prot_P08842 [extracellular] → 5alpha-dihydrotestosterone-sulfate [cytosol] + H2O [cytosol]
   Genes: STS

4. (reversible) (No1)
   5alpha-dihydrotestosterone-sulfate [cytosol] + H2O [cytosol] + 4.2867e-05 prot_P08842 [extracellular] → 5-alpha-dihydrotestosterone [cytosol] + H+ [cytosol] + sulfate [cytosol]
   Genes: STS

5. (reversible) (No1)
   androsterone [cytosol] + H+ [cytosol] + sulfate [cytosol] + 4.2867e-05 prot_P08842 [extracellular] → androsterone sulfate [cytosol] + H2O [cytosol]
   Genes: STS

6. (No1)
   androsterone sulfate [cytosol] + H2O [cytosol] + 4.2867e-05 prot_P08842 [extracellular] → androsterone [cytosol] + H+ [cytosol] + sulfate [cytosol]
   Genes: STS

7. (No1)
   17alpha-hydroxypregnenolone [cytosol] + PAPS [cytosol] + 0.021368 prot_O00204 [extracellular] → 17alpha-hydroxypregnenolone sulfate [cytosol] + H+ [cytosol] + PAP [cytosol]
   Genes: SULT2B1

8. (No1)
   17alpha-hydroxypregnenolone sulfate [cytosol] + H2O [cytosol] + 4.2867e-05 prot_P08842 [extracellular] → 17alpha-hydroxypregnenolone [cytosol] + H+ [cytosol] + sulfate [cytosol]
   Genes: STS

9. (arm)
   4-androstene-3,17-dione + H+ + NADPH → pmet_HMR_1973  (cytosol)
   Genes: HSD17B2 or HSD17B7 or HSD17B12 or AKR1C3 or HSD17B11 or HSD17B8

10. (No1)
   4.7893e-05 prot_P37059 [extracellular] + pmet_HMR_1973 [cytosol] → NADP+ [cytosol] + testosterone [cytosol]
   Genes: HSD17B2

11. (arm)
   H+ + NADPH + testosterone → pmet_HMR_1976  (cytosol)
   Genes: SRD5A3 or SRD5A1 or SRD5A2

12. (No1)
   5.6632e-07 prot_Q9H8P0 [extracellular] + pmet_HMR_1976 [cytosol] → 5-alpha-dihydrotestosterone [cytosol] + NADP+ [cytosol]
   Genes: SRD5A3

13. (No2)
   5.6632e-07 prot_P18405 [extracellular] + pmet_HMR_1976 [cytosol] → 5-alpha-dihydrotestosterone [cytosol] + NADP+ [cytosol]
   Genes: SRD5A1

14. (No3)
   5.6632e-07 prot_P31213 [extracellular] + pmet_HMR_1976 [cytosol] → 5-alpha-dihydrotestosterone [cytosol] + NADP+ [cytosol]
   Genes: SRD5A2

15. (No2)
   0.00038052 prot_P56937 [extracellular] + pmet_HMR_1973 [cytosol] → NADP+ [cytosol] + testosterone [cytosol]
   Genes: HSD17B7

16. (No3)
   4.7893e-05 prot_Q53GQ0 [extracellular] + pmet_HMR_1973 [cytosol] → NADP+ [cytosol] + testosterone [cytosol]
   Genes: HSD17B12

17. (No4)
   0.0036075 prot_P42330 [extracellular] + pmet_HMR_1973 [cytosol] → NADP+ [cytosol] + testosterone [cytosol]
   Genes: AKR1C3

18. (No5)
   4.7893e-05 prot_Q8NBQ5 [extracellular] + pmet_HMR_1973 [cytosol] → NADP+ [cytosol] + testosterone [cytosol]
   Genes: HSD17B11

19. (No6)
   4.7893e-05 prot_Q92506 [extracellular] + pmet_HMR_1973 [cytosol] → NADP+ [cytosol] + testosterone [cytosol]
   Genes: HSD17B8

20. (arm)
   4-androstene-3,17-dione + H+ + NADPH → pmet_HMR_1974  (endoplasmic reticulum)
   Genes: HSD17B2 or HSD17B7 or HSD17B12 or AKR1C3 or HSD17B11 or HSD17B8

21. (No1)
   4.7893e-05 prot_P37059 [extracellular] + pmet_HMR_1974 [endoplasmic reticulum] → NADP+ [endoplasmic reticulum] + testosterone [endoplasmic reticulum]
   Genes: HSD17B2

22. (arm)
   H+ + NADPH + testosterone → pmet_HMR_1977  (endoplasmic reticulum)
   Genes: SRD5A3 or SRD5A1 or SRD5A2

23. (No1)
   5.6632e-07 prot_Q9H8P0 [extracellular] + pmet_HMR_1977 [endoplasmic reticulum] → 5-alpha-dihydrotestosterone [endoplasmic reticulum] + NADP+ [endoplasmic reticulum]
   Genes: SRD5A3

24. (No2)
   5.6632e-07 prot_P18405 [extracellular] + pmet_HMR_1977 [endoplasmic reticulum] → 5-alpha-dihydrotestosterone [endoplasmic reticulum] + NADP+ [endoplasmic reticulum]
   Genes: SRD5A1

25. (No3)
   5.6632e-07 prot_P31213 [extracellular] + pmet_HMR_1977 [endoplasmic reticulum] → 5-alpha-dihydrotestosterone [endoplasmic reticulum] + NADP+ [endoplasmic reticulum]
   Genes: SRD5A2

26. (No2)
   0.00038052 prot_P56937 [extracellular] + pmet_HMR_1974 [endoplasmic reticulum] → NADP+ [endoplasmic reticulum] + testosterone [endoplasmic reticulum]
   Genes: HSD17B7

27. (No3)
   4.7893e-05 prot_Q53GQ0 [extracellular] + pmet_HMR_1974 [endoplasmic reticulum] → NADP+ [endoplasmic reticulum] + testosterone [endoplasmic reticulum]
   Genes: HSD17B12

28. (No4)
   0.0036075 prot_P42330 [extracellular] + pmet_HMR_1974 [endoplasmic reticulum] → NADP+ [endoplasmic reticulum] + testosterone [endoplasmic reticulum]
   Genes: AKR1C3

29. (No5)
   4.7893e-05 prot_Q8NBQ5 [extracellular] + pmet_HMR_1974 [endoplasmic reticulum] → NADP+ [endoplasmic reticulum] + testosterone [endoplasmic reticulum]
   Genes: HSD17B11

30. (No6)
   4.7893e-05 prot_Q92506 [extracellular] + pmet_HMR_1974 [endoplasmic reticulum] → NADP+ [endoplasmic reticulum] + testosterone [endoplasmic reticulum]
   Genes: HSD17B8

31. (No1)
   4-androstene-3,17-dione [cytosol] + H+ [cytosol] + NADPH [cytosol] + 0.0027778 prot_P51857 [extracellular] → 5alpha-androstane-3,17-dione [cytosol] + NADP+ [cytosol]
   Genes: AKR1D1

32. (arm)
   5alpha-androstane-3,17-dione + H+ + NADH → pmet_HMR_2016  (cytosol)
   Genes: AKR1C2 or AKR1C1 or AKR1C3

33. (No1)
   5.4466e-07 prot_P52895 [extracellular] + pmet_HMR_2016 [cytosol] → androsterone [cytosol] + NAD+ [cytosol]
   Genes: AKR1C2

34. (No2)
   0.00047483 prot_Q04828 [extracellular] + pmet_HMR_2016 [cytosol] → androsterone [cytosol] + NAD+ [cytosol]
   Genes: AKR1C1

35. (No3)
   5.4466e-07 prot_P42330 [extracellular] + pmet_HMR_2016 [cytosol] → androsterone [cytosol] + NAD+ [cytosol]
   Genes: AKR1C3

36. (arm)
   5alpha-androstane-3,17-dione + H+ + NADPH → pmet_HMR_2018  (cytosol)
   Genes: AKR1C2 or AKR1C1 or AKR1C3

37. (No1)
   1.5518e-06 prot_P52895 [extracellular] + pmet_HMR_2018 [cytosol] → androsterone [cytosol] + NADP+ [cytosol]
   Genes: AKR1C2

38. (No2)
   0.00019425 prot_Q04828 [extracellular] + pmet_HMR_2018 [cytosol] → androsterone [cytosol] + NADP+ [cytosol]
   Genes: AKR1C1

39. (No3)
   1.5518e-06 prot_P42330 [extracellular] + pmet_HMR_2018 [cytosol] → androsterone [cytosol] + NADP+ [cytosol]
   Genes: AKR1C3

40. (reversible) (No1)
   5alpha-androstane-3,17-dione [cytosol] + NADP+ [cytosol] + 0.0014245 prot_P51857 [extracellular] → 4-androstene-3,17-dione [cytosol] + H+ [cytosol] + NADPH [cytosol]
   Genes: AKR1D1

41. (arm)
   4-androstene-3,17-dione + H+ + NADPH → pmet_HMR_2015  (endoplasmic reticulum)
   Genes: SRD5A3 or SRD5A1 or SRD5A2

42. (No1)
   5.6632e-07 prot_Q9H8P0 [extracellular] + pmet_HMR_2015 [endoplasmic reticulum] → 5alpha-androstane-3,17-dione [endoplasmic reticulum] + NADP+ [endoplasmic reticulum]
   Genes: SRD5A3

43. (arm)
   5alpha-androstane-3,17-dione + H+ + NADH → pmet_HMR_2017  (endoplasmic reticulum)
   Genes: AKR1C2 or AKR1C1 or AKR1C3

44. (No1)
   5.4466e-07 prot_P52895 [extracellular] + pmet_HMR_2017 [endoplasmic reticulum] → androsterone [endoplasmic reticulum] + NAD+ [endoplasmic reticulum]
   Genes: AKR1C2

45. (No2)
   0.00047483 prot_Q04828 [extracellular] + pmet_HMR_2017 [endoplasmic reticulum] → androsterone [endoplasmic reticulum] + NAD+ [endoplasmic reticulum]
   Genes: AKR1C1

46. (No3)
   5.4466e-07 prot_P42330 [extracellular] + pmet_HMR_2017 [endoplasmic reticulum] → androsterone [endoplasmic reticulum] + NAD+ [endoplasmic reticulum]
   Genes: AKR1C3

47. (arm)
   5alpha-androstane-3,17-dione + H+ + NADPH → pmet_HMR_2019  (endoplasmic reticulum)
   Genes: AKR1C2 or AKR1C1 or AKR1C3

48. (No1)
   1.5518e-06 prot_P52895 [extracellular] + pmet_HMR_2019 [endoplasmic reticulum] → androsterone [endoplasmic reticulum] + NADP+ [endoplasmic reticulum]
   Genes: AKR1C2

49. (No2)
   0.00019425 prot_Q04828 [extracellular] + pmet_HMR_2019 [endoplasmic reticulum] → androsterone [endoplasmic reticulum] + NADP+ [endoplasmic reticulum]
   Genes: AKR1C1

50. (No3)
   1.5518e-06 prot_P42330 [extracellular] + pmet_HMR_2019 [endoplasmic reticulum] → androsterone [endoplasmic reticulum] + NADP+ [endoplasmic reticulum]
   Genes: AKR1C3

51. (reversible) (arm)
   5alpha-androstane-3,17-dione + NADP+ → pmet_HMR_2015_REV  (endoplasmic reticulum)
   Genes: SRD5A3 or SRD5A1 or SRD5A2

52. (reversible) (No1)
   5.6632e-07 prot_Q9H8P0 [extracellular] + pmet_HMR_2015_REV [endoplasmic reticulum] → 4-androstene-3,17-dione [endoplasmic reticulum] + H+ [endoplasmic reticulum] + NADPH [endoplasmic reticulum]
   Genes: SRD5A3

53. (reversible) (No2)
   5.6632e-07 prot_P18405 [extracellular] + pmet_HMR_2015_REV [endoplasmic reticulum] → 4-androstene-3,17-dione [endoplasmic reticulum] + H+ [endoplasmic reticulum] + NADPH [endoplasmic reticulum]
   Genes: SRD5A1

54. (reversible) (No3)
   5.6632e-07 prot_P31213 [extracellular] + pmet_HMR_2015_REV [endoplasmic reticulum] → 4-androstene-3,17-dione [endoplasmic reticulum] + H+ [endoplasmic reticulum] + NADPH [endoplasmic reticulum]
   Genes: SRD5A2

55. (No2)
   5.6632e-07 prot_P18405 [extracellular] + pmet_HMR_2015 [endoplasmic reticulum] → 5alpha-androstane-3,17-dione [endoplasmic reticulum] + NADP+ [endoplasmic reticulum]
   Genes: SRD5A1

56. (No3)
   5.6632e-07 prot_P31213 [extracellular] + pmet_HMR_2015 [endoplasmic reticulum] → 5alpha-androstane-3,17-dione [endoplasmic reticulum] + NADP+ [endoplasmic reticulum]
   Genes: SRD5A2